GCA_000828055.2 (dienerlab/2026_strain_course): chorismate biosynthesis from 3-dehydroquinate
Organism: an organism or community that the file does not name
6 reactions and 9 genes.

1. ATP:shikimate 3-phosphotransferase, EC 2.7.1.71
   ATP + Shikimate => H+ + ADP + 3-phosphoshikimate  (cytosol)
   Genes: CP010523_2_349 or CP010523_2_4049

2. Phosphoenolpyruvate:3-phosphoshikimate 5-O-(1-carboxyvinyl)-transferase, EC 2.5.1.19
   Phosphoenolpyruvate + 3-phosphoshikimate <=> Phosphate + 5-O--1-Carboxyvinyl-3-phosphoshikimate  (cytosol)
   Genes: CP010523_2_3437

3. 5-O-(1-Carboxyvinyl)-3-phosphoshikimate phosphate-lyase (chorismate-forming), EC 4.2.3.5
   5-O--1-Carboxyvinyl-3-phosphoshikimate => Phosphate + Chorismate  (cytosol)
   Genes: CP010523_2_1386

4. Shikimate:NADP+ 3-oxidoreductase, EC 1.1.1.25
   NADP + Shikimate <=> H+ + NADPH + 3-Dehydroshikimate  (cytosol)
   Genes: CP010523_2_428 or CP010523_2_4299 or CP010523_2_4837

5. Shikimate:NADP+ 5-oxidoreductase, EC 1.1.1.25
   NADP + Shikimate <=> H+ + NADPH + 5-Dehydroshikimate  (cytosol)
   Genes: CP010523_2_428 or CP010523_2_4299 or CP010523_2_4837

6. 3-Dehydroquinate hydro-lyase, EC 4.2.1.10
   5-Dehydroquinate => H2O + 3-Dehydroshikimate  (cytosol)
   Genes: CP010523_2_4301 or CP010523_2_442